XR_RA (itsamit/BovineGut): Aminobenzoate degradation
Organism: an organism or community that the file does not name
5 reactions and 6 genes.
The model file names no subsystems; reactions are grouped by the subsystem or pathway that their identifiers have in BiGG, VMH, KEGG or MetaCyc, so a group may be only a fragment of its pathway.

- 4-Nitrophenyl phosphate + H2O -> PNP + Phosphate in the c0ra. 4-Nitrophenyl phosphate phosphohydrolase (EC 3.1.3.1, 3.1.3.2, 3.1.3.41), encoded by fig|6666666.1104744.peg.968.
- 4-Hydroxybenzoate + H+ <-> Phenol + CO2 in the c0ra. 4 hydroxybenzoate carboxy lyase phenol forming (EC 4.1.1.61), encoded by fig|6666666.1104744.peg.358.
- Dihydrophloroglucinol + H2O <-> 3-Hydroxy-5-oxohexanoate + H+ in the c0pr. rxn07622 (EC 3.7.1.-), encoded by fig|6666666.670881.peg.1149.
- 4-Nitrophenyl phosphate + H2O -> PNP + Phosphate in the c0pr. 4-Nitrophenyl phosphate phosphohydrolase (EC 3.1.3.1, 3.1.3.2, 3.1.3.41), encoded by fig|6666666.670881.peg.901 or fig|6666666.670881.peg.1812.
- 4-Hydroxybenzoate + H+ <-> Phenol + CO2 in the c0pr. 4 hydroxybenzoate carboxy lyase phenol forming (EC 4.1.1.61), encoded by fig|6666666.670881.peg.1997.

Genes: fig|6666666.1104744.peg.968, fig|6666666.1104744.peg.358, fig|6666666.670881.peg.1149, fig|6666666.670881.peg.901, fig|6666666.670881.peg.1812, fig|6666666.670881.peg.1997